Geraniol degradation in Lacticaseibacillus rhamnosus
Subsystem of Lactobacillus rhamnosus strain 40f (Tjmoutinho/Lactobacillus), a genome-scale metabolic model of Lacticaseibacillus rhamnosus. It holds 3 reactions and 1 gene.
The model file names no subsystems; reactions are grouped by the subsystem or pathway that their identifiers have in BiGG, VMH, KEGG or MetaCyc, so a group may be only a fragment of its pathway.

- H2O + NAD + Geranial <-> NADH + 2 H+ + Geranic acid in the cytosol. rxn07875 (EC 1.2.1.-, 1.2.1.86), encoded by 47715__SBML_DOTcSBML_DOT__peg_._769.
- H2O + NAD + (R)-(+)-Citronellal <-> NADH + 2 H+ + Citronellate in the cytosol. rxn07876 (EC 1.2.1.-), encoded by 47715__SBML_DOTcSBML_DOT__peg_._769.
- H2O + NAD + (S)-(-)-Citronellal <-> NADH + 2 H+ + Citronellate in the cytosol. rxn07885 (EC 1.2.1.-), encoded by 47715__SBML_DOTcSBML_DOT__peg_._769.